De Novo Triacylglycerol Biosynthesis TG(22:5(7Z,10Z,13Z,16Z,19Z)/24:0/22:5(7Z,10Z,13Z,16Z,19Z)) (SMP0026093, PW026968)

Organism: Homo sapiens
Category: Metabolic

Description
A triglyceride (TG, triacylglycerol, TAG, or triacylglyceride) is an ester derived from glycerol and three fatty acids. Triglycerides are the main constituents of body fat in humans and other animals, as well as vegetable fat. They are also present in the blood to enable the bidirectional transference of adipose fat and blood glucose from the liver, and are a major component of human skin oils. (Wikipedia) De novo biosynthesis of triglycerides is also known as the phosphatidic acid pathway, and it is mainly associated with the liver and adipose tissue. All membrane-localized enzymes are coloured dark green in the image. First, dihydroxyacetone phosphate (or glycerone phosphate) from glycolysis is used by the cytosolic enzyme glycerol-3-phosphate dehydrogenase [NAD(+)] to synthesize sn-glycerol 3-phosphate. Second, the mitochondrial outer membrane enzyme glycerol-3-phosphate acyltransferase esterifies an acyl-group to the sn-1 position of sn-glycerol 3-phosphate to form 1-acyl-sn-glycerol 3-phosphate (lysophosphatidic acid or LPA). The next three steps are localized to the endoplasmic reticulum membrane. The enzyme 1-acyl-sn-glycerol-3-phosphate acyltransferase converts LPA into phosphatidic acid (1,2-diacyl-sn-glycerol 3-phosphate) by esterifying an acyl-group to the sn-2 position of the glycerol backbone. Next, magnesium-dependent phosphatidate phosphatase catalyzes the conversion of phosphatidic acid into diacylglycerol. Last, the enzyme diacylglycerol O-acyltransferase synthesizes triacylglycerol from diacylglycerol and a fatty acyl-CoA.

Proteins
Glycerol-3-phosphate acyltransferase 1, mitochondrial (GPAM, Q9HCL2); Glycerol-3-phosphate dehydrogenase [NAD(+)], cytoplasmic (GPD1, P21695); 1-acyl-sn-glycerol-3-phosphate acyltransferase alpha (AGPAT1, Q99943); Diacylglycerol O-acyltransferase 1 (DGAT1, O75907); Phosphatidate phosphatase LPIN1 (LPIN1, Q14693)

Metabolites
Clupanodonoyl-CoA; Coenzyme A; DG(22:5(7Z,10Z,13Z,16Z,19Z)/24:0/0:0); Dihydroxyacetone phosphate; Glycerol 3-phosphate; Hydrogen Ion; LPA(22:5(7Z,10Z,13Z,16Z,19Z)/0:0); NAD; NADH; PA(22:5(7Z,10Z,13Z,16Z,19Z)/24:0); Phosphate; TG(22:5(7Z,10Z,13Z,16Z,19Z)/24:0/22:5(7Z,10Z,13Z,16Z,19Z)); Tetracosanoyl-CoA; Water

Steps
1. NADH + Dihydroxyacetone phosphate + Hydrogen Ion => NAD + Glycerol 3-phosphate; enzyme: Glycerol-3-phosphate dehydrogenase [NAD(+)], cytoplasmic (GPD1)
2. Clupanodonoyl-CoA + Glycerol 3-phosphate => Coenzyme A + LPA(22:5(7Z,10Z,13Z,16Z,19Z)/0:0); enzyme: Glycerol-3-phosphate acyltransferase 1, mitochondrial (GPAM)
3. Tetracosanoyl-CoA + LPA(22:5(7Z,10Z,13Z,16Z,19Z)/0:0) => Coenzyme A + PA(22:5(7Z,10Z,13Z,16Z,19Z)/24:0); enzyme: 1-acyl-sn-glycerol-3-phosphate acyltransferase alpha (AGPAT1)
4. Water + PA(22:5(7Z,10Z,13Z,16Z,19Z)/24:0) => Phosphate + DG(22:5(7Z,10Z,13Z,16Z,19Z)/24:0/0:0); enzyme: Phosphatidate phosphatase LPIN1 (LPIN1)
5. Clupanodonoyl-CoA + DG(22:5(7Z,10Z,13Z,16Z,19Z)/24:0/0:0) => TG(22:5(7Z,10Z,13Z,16Z,19Z)/24:0/22:5(7Z,10Z,13Z,16Z,19Z)) + Coenzyme A; enzyme: Diacylglycerol O-acyltransferase 1 (DGAT1)

Linked pathways
Glycolysis via Dihydroxyacetone phosphate

References
PMID 18238778, PMID 21873652, PMID 16214399, PMID 8944226, PMID 24549054, PMID 7772607, PMID 14702039, PMID 17974005